One subsystem of AGORA2 Haemophilus parainfluenzae HK262, a genome-scale metabolic model of Haemophilus parainfluenzae HK262, version 2.01: 5 reactions and 8 genes.
Reactions are grouped by the subsystem they have in other AGORA2 strains.

- L-Arogenate + NAD+ <-> CO2 + NADH + L-tyrosine in the cytoplasm. Arogenate dehydrogenase (NAD+) (EC 1.3.1.43), encoded by 1095745.3.1794_10_23.peg.
- 2-Oxoglutarate + L-tyrosine <-> 3-(4-hydroxyphenyl)pyruvate + L-glutamate in the cytoplasm. Tyrosine Transaminase (EC 2.6.1.1, 2.6.1.5, 2.6.1.57, 2.6.1.9), encoded by 1095745.3.1246_20.peg or 1095745.3.176_17_20.peg or 1095745.3.176_17_20.peg or 1095745.3.396_21.peg or 1095745.3.733_19.peg.
- Maleylpyruvate <-> 3-Fumarylpyruvate in the cytoplasm. 3-Maleylpyruvate cis-trans-isomerase, encoded by WP_032804162.1 or WP_005698435.1.
- NAD+ + Prephenate -> 3-(4-hydroxyphenyl)pyruvate + CO2 + NADH in the cytoplasm. prephenate dehydrogenase (EC 1.3.1.12), encoded by 1095745.3.1794_10_23.peg.
- NADP+ + Prephenate -> 3-(4-hydroxyphenyl)pyruvate + CO2 + NADPH in the cytoplasm. PrephenateNADP+ oxidoreductase(decarboxylating) (EC 1.3.1.13), encoded by HMPREF1118_RS00970.

Genes: 1095745.3.1794_10_23.peg, WP_032804162.1, WP_005698435.1, HMPREF1118_RS00970, 1095745.3.1246_20.peg, 1095745.3.176_17_20.peg, 1095745.3.396_21.peg, 1095745.3.733_19.peg

Subsystem: Tyrosine metabolism